Beta oxidation of unsaturated fatty acids (n-9) (mitochondrial) in Homo sapiens
Subsystem of blankName (saracardoso/Metabolic_Models), a genome-scale metabolic model of Homo sapiens. It holds 21 reactions and 14 genes.

reaction | equation | compartment | EC | gene rule | PMID
MAR03218 | (13Z)-docosenoyl-CoA + FAD => FADH2 + trans,cis-2,13-docosadienoyl-CoA | mitochondria | 1.3.8.7, 1.3.8.8, 1.3.8.9, 1.3.99.- | ACADVL or ACADL or ACADM or ACAD9 | -
MAR03219 | H2O + trans,cis-2,13-docosadienoyl-CoA => 3(S)-hydroxy-13-cis-docosenoyl-CoA | mitochondria | 4.2.1.17 | HADHA and EHHADH and ECHS1 | -
MAR03220 | 3(S)-hydroxy-13-cis-docosenoyl-CoA + NAD+ => 3-oxo-13cis-docosenoyl-CoA + H+ + NADH | mitochondria | 1.1.1.35, 1.1.1.211 | HSD17B10 and HADHA and HADH | -
MAR03221 | 3-oxo-13cis-docosenoyl-CoA + CoA => (11Z)-eicosenoyl-CoA + acetyl-CoA | mitochondria | 2.3.1.16, 1.1.1.211 | HADHA and HADHB and ACAA2 | -
MAR03222 | (11Z)-eicosenoyl-CoA + FAD => FADH2 + trans,cis-2,11-eicosadienoyl-CoA | mitochondria | 1.3.8.7, 1.3.8.8, 1.3.8.9, 1.3.99.- | ACADVL or ACADL or ACADM or ACAD9 | -
MAR03223 | H2O + trans,cis-2,11-eicosadienoyl-CoA => 3(S)-hydroxy-11-cis-eicosenoyl-CoA | mitochondria | 4.2.1.17 | HADHA and EHHADH and ECHS1 | -
MAR03224 | 3(S)-hydroxy-11-cis-eicosenoyl-CoA + NAD+ => 3-oxo-11-cis-eicosenoyl-CoA + H+ + NADH | mitochondria | 1.1.1.35, 1.1.1.211 | HSD17B10 and HADHA and HADH | -
MAR03225 | 3-oxo-11-cis-eicosenoyl-CoA + CoA => acetyl-CoA + oleoyl-CoA | mitochondria | 2.3.1.16, 1.1.1.211 | HADHA and HADHB and ACAA2 | -
MAR03226 | FAD + oleoyl-CoA => FADH2 + trans,cis-octadeca-2,9-dienoyl-CoA | mitochondria | 1.3.8.7, 1.3.8.8, 1.3.8.9, 1.3.99.- | ACADVL or ACADL or ACADM or ACAD9 | -
MAR03227 | H2O + trans,cis-octadeca-2,9-dienoyl-CoA => (S)-3-hydroxyoleyleoyl-CoA | mitochondria | 4.2.1.17 | HADHA and EHHADH and ECHS1 | -
MAR03228 | (S)-3-hydroxyoleyleoyl-CoA + NAD+ => 3-oxooleoyl-CoA + H+ + NADH | mitochondria | 1.1.1.35, 1.1.1.211 | HSD17B10 and HADHA and HADH | -
MAR03229 | 3-oxooleoyl-CoA + CoA => 7-hexadecenoyl-CoA + acetyl-CoA | mitochondria | 2.3.1.16, 1.1.1.211 | HADHA and HADHB and ACAA2 | -
MAR03230 | 7-hexadecenoyl-CoA + FAD => FADH2 + trans,cis-hexadeca-2,7-dienoyl-CoA | mitochondria | 1.3.8.7, 1.3.8.8, 1.3.8.9, 1.3.99.- | ACADVL or ACADL or ACADM or ACAD9 | 1047780, 8973539, 11135616
MAR03231 | H2O + trans,cis-hexadeca-2,7-dienoyl-CoA => (S)-3-hydroxy-7-hexadecenoyl-CoA | mitochondria | 4.2.1.17 | HADHA and EHHADH and ECHS1 | 9920399, 10407780, 9568246, 7923814
MAR03232 | (S)-3-hydroxy-7-hexadecenoyl-CoA + NAD+ => 3-oxo-7-hexadecenoyl-CoA + H+ + NADH | mitochondria | 1.1.1.35, 1.1.1.211 | HSD17B10 and HADHA and HADH | 7923814, 8319713, 11427448, 9920399
MAR03233 | 3-oxo-7-hexadecenoyl-CoA + CoA => 5-tetradecenoyl-CoA + acetyl-CoA | mitochondria | 2.3.1.16, 1.1.1.211 | HADHA and HADHB and ACAA2 | 7923814, 9920399, 9568246
MAR03234 | 5-tetradecenoyl-CoA + FAD => FADH2 + trans,cis-myristo-2,5-dienoyl-CoA | mitochondria | 1.3.8.7, 1.3.8.8, 1.3.8.9, 1.3.99.- | ACADVL or ACADL or ACADM or ACAD9 | 1047780, 8973539, 11135616
MAR03235 | H2O + trans,cis-myristo-2,5-dienoyl-CoA => cis-(3S)-hydroxytetradec-5-enoyl-CoA | mitochondria | 4.2.1.17 | HADHA and EHHADH and ECHS1 | 9568246, 7923814, 9920399, 10407780
MAR03236 | cis-(3S)-hydroxytetradec-5-enoyl-CoA + NAD+ => 3-oxomyrist-5-enoyl-CoA + H+ + NADH | mitochondria | 1.1.1.35, 1.1.1.211 | HSD17B10 and HADHA and HADH | 8319713, 11427448, 9920399, 7923814
MAR03237 | 3-oxomyrist-5-enoyl-CoA + CoA => (3Z)-dodecenoyl-CoA + acetyl-CoA | mitochondria | 2.3.1.16, 1.1.1.211 | HADHA and HADHB and ACAA2 | 9920399, 9568246, 7923814
MAR03239 | (2E)-dodecenoyl-CoA <=> (3Z)-dodecenoyl-CoA | mitochondria | 5.3.3.8, 5.3.3.- | ECH1 or ECI1 or ECI2 | 8486162